# De Novo Triacylglycerol Biosynthesis TG(18:0/18:3(9Z,12Z,15Z)/20:0) (SMP0089927, PW090947)

Organism: Rattus norvegicus
Category: Metabolic

## Summary
A triglyceride (TG, triacylglycerol, TAG, or triacylglyceride) is an ester derived from glycerol and three fatty acids. Triglycerides are the main constituents of body fat in humans and other animals, as well as vegetable fat. They are also present in the blood to enable the bidirectional transference of adipose fat and blood glucose from the liver, and are a major component of human skin oils (Wikipedia). De novo biosynthesis of triglycerides is also known as the phosphatidic acid pathway, and it is mainly associated with the liver and adipose tissue. All membrane-localized enzymes are coloured dark green in the image. First, dihydroxyacetone phosphate (or glycerone phosphate) from glycolysis is used by the cytosolic enzyme glycerol-3-phosphate dehydrogenase [NAD(+)] to synthesize sn-glycerol 3-phosphate. Second, the mitochondrial outer membrane enzyme glycerol-3-phosphate acyltransferase esterifies an acyl-group to the sn-1 position of sn-glycerol 3-phosphate to form 1-acyl-sn-glycerol 3-phosphate (lysophosphatidic acid or LPA). The next three steps are localized to the endoplasmic reticulum membrane. The enzyme 1-acyl-sn-glycerol-3-phosphate acyltransferase converts LPA into phosphatidic acid (1,2-diacyl-sn-glycerol 3-phosphate) by esterifying an acyl-group to the sn-2 position of the glycerol backbone. Next, magnesium-dependent phosphatidate phosphatase catalyzes the conversion of phosphatidic acid into diacylglycerol. Last, the enzyme diacylglycerol O-acyltransferase synthesizes triacylglycerol from diacylglycerol and a fatty acyl-CoA.

## Steps
1. NADH + Dihydroxyacetone phosphate + Hydrogen Ion => NAD + Glycerol 3-phosphate; enzyme: Glycerol-3-phosphate dehydrogenase [NAD(+)], cytoplasmic (Gpd1l)
2. Stearoyl-CoA + Glycerol 3-phosphate => Coenzyme A + LPA(18:0/0:0); enzyme: Glycerol-3-phosphate acyltransferase 2, mitochondrial (Gpat2)
3. Transport: LPA(18:0/0:0) [Mitochondrial Outer Membrane] => LPA(18:0/0:0) [Endoplasmic Reticulum Membrane]
4. LPA(18:0/0:0) + alpha-Linolenoyl-CoA => Coenzyme A + PA(18:0/18:3(9Z,12Z,15Z)); enzyme: 1-acylglycerol-3-phosphate O-acyltransferase 1
5. PA(18:0/18:3(9Z,12Z,15Z)) + Water => DG(18:0/18:3(9Z,12Z,15Z)/0:0) + Phosphate; enzyme: Lipin 2
6. Eicosanoyl-CoA + DG(18:0/18:3(9Z,12Z,15Z)/0:0) => Coenzyme A + TG(18:0/18:3(9Z,12Z,15Z)/20:0); enzyme: Diacylglycerol O-acyltransferase (Dgat1)

## Linked pathways
Glycolysis via Dihydroxyacetone phosphate

## Proteins
Glycerol-3-phosphate dehydrogenase [NAD(+)] (Gpd1l, D3ZAP9); Glycerol-3-phosphate acyltransferase 2, mitochondrial (Gpat2, D3ZI76); 1-acylglycerol-3-phosphate O-acyltransferase 1; Lipin 2; Diacylglycerol O-acyltransferase 1 (Dgat1, Q9ERM3)

## Metabolites
Coenzyme A; DG(18:0/18:3(9Z,12Z,15Z)/0:0); Dihydroxyacetone phosphate; Eicosanoyl-CoA; Glycerol 3-phosphate; Hydrogen Ion; LPA(18:0/0:0); NAD; NADH; PA(18:0/18:3(9Z,12Z,15Z)); Phosphate; Stearoyl-CoA; TG(18:0/18:3(9Z,12Z,15Z)/20:0); Water; alpha-Linolenoyl-CoA